A KEGG organism pathway
Organism: Staphylococcus aureus subsp. aureus 11819-97 (CA-MRSA) (Prokaryotes > Bacteria > Bacilli > Staphylococcus)
Genes are placed on KEGG's reference pathway by orthology. The organism may not use every step.

Genes
tcyA (MS7_2429): L-cystine-binding protein tcyA [K02424]
rpoD (MS7_1578): RNA polymerase sigma factor rpoD [K03086]

Name of this pathway: Flagellar assembly - Staphylococcus aureus subsp. aureus 11819-97 (CA-MRSA)
KEGG pathway suz02040
Class: Cellular Processes > Cell motility
